Fatty acid metabolism - Massilia sp. YMA4
KEGG pathway masy01212
Organism: Massilia sp. YMA4 (Prokaryotes > Bacteria > Betaproteobacteria > Massilia)
Genes are placed on KEGG's reference pathway by orthology. The organism may not use every step.
Class: Pathway map

Fatty acid biosynthesis, elongation (module M00083, complete in this genome):
1. Acetyl-[acyl-carrier protein] + Malonyl-[acyl-carrier protein] => Acetoacetyl-[acp]. Acetyl-[acyl-carrier protein] + Malonyl-[acyl-carrier protein] <=> Acetoacetyl-[acp] + CO2 + Acyl-carrier protein (R04355, EC 2.3.1.179, 2.3.1.41). Catalysed by 3-oxoacyl-[acyl-carrier-protein] synthase I: DPH57_14740; 3-oxoacyl-[acyl-carrier-protein] synthase II: fabF (DPH57_02680).
2. Acetoacetyl-[acp] => (3R)-3-Hydroxybutanoyl-[acyl-carrier protein]. (3R)-3-Hydroxybutanoyl-[acyl-carrier protein] + NADP+ <=> Acetoacetyl-[acp] + NADPH + H+ (R04533, EC 1.1.1.100). Catalysed by 3-oxoacyl-[acyl-carrier protein] reductase: fabG (DPH57_02670), DPH57_12465, DPH57_13505, DPH57_14730.
3. (3R)-3-Hydroxybutanoyl-[acyl-carrier protein] => But-2-enoyl-[acyl-carrier protein]. (3R)-3-Hydroxybutanoyl-[acyl-carrier protein] <=> But-2-enoyl-[acyl-carrier protein] + H2O (R04428, EC 4.2.1.59). Catalysed by 3-hydroxyacyl-[acyl-carrier-protein] dehydratase: fabZ (DPH57_04435), DPH57_14750.
4. But-2-enoyl-[acyl-carrier protein] => Butyryl-[acp]. Butyryl-[acp] + NAD+ <=> But-2-enoyl-[acyl-carrier protein] + NADH + H+ (R04429, EC 1.3.1.9). Catalysed by enoyl-[acyl-carrier protein] reductase I: DPH57_10195. Alternatively: Butyryl-[acp] + NADP+ <=> But-2-enoyl-[acyl-carrier protein] + NADPH + H+ (R04430, EC 1.3.1.10). Catalysed by enoyl-[acyl-carrier protein] reductase I: DPH57_10195.
5. Butyryl-[acp] + Malonyl-[acyl-carrier protein] => 3-Oxohexanoyl-[acp]. Butyryl-[acp] + Malonyl-[acyl-carrier protein] <=> 3-Oxohexanoyl-[acp] + CO2 + Acyl-carrier protein (R04952, EC 2.3.1.179, 2.3.1.41). Catalysed by 3-oxoacyl-[acyl-carrier-protein] synthase I: DPH57_14740; 3-oxoacyl-[acyl-carrier-protein] synthase II: fabF.
6. 3-Oxohexanoyl-[acp] => (3R)-3-Hydroxyhexanoyl-[acyl-carrier protein]. (3R)-3-Hydroxyhexanoyl-[acyl-carrier protein] + NADP+ <=> 3-Oxohexanoyl-[acp] + NADPH + H+ (R04953, EC 1.1.1.100). Catalysed by 3-oxoacyl-[acyl-carrier protein] reductase: fabG, DPH57_12465, DPH57_13505, DPH57_14730.
7. (3R)-3-Hydroxyhexanoyl-[acyl-carrier protein] => trans-Hex-2-enoyl-[acp]. (3R)-3-Hydroxyhexanoyl-[acyl-carrier protein] <=> trans-Hex-2-enoyl-[acp] + H2O (R04954, EC 4.2.1.59). Catalysed by 3-hydroxyacyl-[acyl-carrier-protein] dehydratase: fabZ, DPH57_14750.
8. trans-Hex-2-enoyl-[acp] => Hexanoyl-[acp]. Hexanoyl-[acp] + NAD+ <=> trans-Hex-2-enoyl-[acp] + NADH + H+ (R04955, EC 1.3.1.9). Catalysed by enoyl-[acyl-carrier protein] reductase I: DPH57_10195. Alternatively: Hexanoyl-[acp] + NADP+ <=> trans-Hex-2-enoyl-[acp] + NADPH + H+ (R04956, EC 1.3.1.10). Catalysed by enoyl-[acyl-carrier protein] reductase I: DPH57_10195.
9. Hexanoyl-[acp] + Malonyl-[acyl-carrier protein] => 3-Oxooctanoyl-[acp]. Hexanoyl-[acp] + Malonyl-[acyl-carrier protein] <=> 3-Oxooctanoyl-[acp] + CO2 + Acyl-carrier protein (R04957, EC 2.3.1.179, 2.3.1.41). Catalysed by 3-oxoacyl-[acyl-carrier-protein] synthase I: DPH57_14740; 3-oxoacyl-[acyl-carrier-protein] synthase II: fabF.
10. 3-Oxooctanoyl-[acp] => (3R)-3-Hydroxyoctanoyl-[acyl-carrier protein]. (3R)-3-Hydroxyoctanoyl-[acyl-carrier protein] + NADP+ <=> 3-Oxooctanoyl-[acp] + NADPH + H+ (R04536, EC 1.1.1.100). Catalysed by 3-oxoacyl-[acyl-carrier protein] reductase: fabG, DPH57_12465, DPH57_13505, DPH57_14730.
11. (3R)-3-Hydroxyoctanoyl-[acyl-carrier protein] => trans-Oct-2-enoyl-[acp]. (3R)-3-Hydroxyoctanoyl-[acyl-carrier protein] <=> trans-Oct-2-enoyl-[acp] + H2O (R04537, EC 4.2.1.59). Catalysed by 3-hydroxyacyl-[acyl-carrier-protein] dehydratase: fabZ, DPH57_14750.
12. trans-Oct-2-enoyl-[acp] => Octanoyl-[acp]. Octanoyl-[acp] + NAD+ <=> trans-Oct-2-enoyl-[acp] + NADH + H+ (R04958, EC 1.3.1.9). Catalysed by enoyl-[acyl-carrier protein] reductase I: DPH57_10195. Alternatively: Octanoyl-[acp] + NADP+ <=> trans-Oct-2-enoyl-[acp] + NADPH + H+ (R04959, EC 1.3.1.10). Catalysed by enoyl-[acyl-carrier protein] reductase I: DPH57_10195.
13. Octanoyl-[acp] + Malonyl-[acyl-carrier protein] => 3-Oxodecanoyl-[acp]. Octanoyl-[acp] + Malonyl-[acyl-carrier protein] <=> 3-Oxodecanoyl-[acp] + CO2 + Acyl-carrier protein (R04960, EC 2.3.1.179, 2.3.1.41). Catalysed by 3-oxoacyl-[acyl-carrier-protein] synthase I: DPH57_14740; 3-oxoacyl-[acyl-carrier-protein] synthase II: fabF.
14. 3-Oxodecanoyl-[acp] => (3R)-3-Hydroxydecanoyl-[acyl-carrier protein]. (3R)-3-Hydroxydecanoyl-[acyl-carrier protein] + NADP+ <=> 3-Oxodecanoyl-[acp] + NADPH (R04534, EC 1.1.1.100). Catalysed by 3-oxoacyl-[acyl-carrier protein] reductase: fabG, DPH57_12465, DPH57_13505, DPH57_14730.
15. (3R)-3-Hydroxydecanoyl-[acyl-carrier protein] => trans-Dec-2-enoyl-[acp]. (3R)-3-Hydroxydecanoyl-[acyl-carrier protein] <=> trans-Dec-2-enoyl-[acp] + H2O (R04535, EC 4.2.1.59). Catalysed by 3-hydroxyacyl-[acyl-carrier-protein] dehydratase: fabZ, DPH57_14750.
16. trans-Dec-2-enoyl-[acp] => Decanoyl-[acp]. Decanoyl-[acp] + NAD+ <=> trans-Dec-2-enoyl-[acp] + NADH + H+ (R04961, EC 1.3.1.9). Catalysed by enoyl-[acyl-carrier protein] reductase I: DPH57_10195. Alternatively: Decanoyl-[acp] + NADP+ <=> trans-Dec-2-enoyl-[acp] + NADPH + H+ (R04962, EC 1.3.1.10). Catalysed by enoyl-[acyl-carrier protein] reductase I: DPH57_10195.
17. Decanoyl-[acp] + Malonyl-[acyl-carrier protein] => 3-Oxododecanoyl-[acp]. Decanoyl-[acp] + Malonyl-[acyl-carrier protein] <=> 3-Oxododecanoyl-[acp] + CO2 + Acyl-carrier protein (R04963, EC 2.3.1.179, 2.3.1.41). Catalysed by 3-oxoacyl-[acyl-carrier-protein] synthase I: DPH57_14740; 3-oxoacyl-[acyl-carrier-protein] synthase II: fabF.
18. 3-Oxododecanoyl-[acp] => (3R)-3-Hydroxydodecanoyl-[acyl-carrier protein]. (3R)-3-Hydroxydodecanoyl-[acyl-carrier protein] + NADP+ <=> 3-Oxododecanoyl-[acp] + NADPH + H+ (R04964, EC 1.1.1.100). Catalysed by 3-oxoacyl-[acyl-carrier protein] reductase: fabG, DPH57_12465, DPH57_13505, DPH57_14730.
19. (3R)-3-Hydroxydodecanoyl-[acyl-carrier protein] => trans-Dodec-2-enoyl-[acp]. (3R)-3-Hydroxydodecanoyl-[acyl-carrier protein] <=> trans-Dodec-2-enoyl-[acp] + H2O (R04965, EC 4.2.1.59). Catalysed by 3-hydroxyacyl-[acyl-carrier-protein] dehydratase: fabZ, DPH57_14750.
20. trans-Dodec-2-enoyl-[acp] => Dodecanoyl-[acyl-carrier protein]. Dodecanoyl-[acyl-carrier protein] + NAD+ <=> trans-Dodec-2-enoyl-[acp] + NADH + H+ (R04724, EC 1.3.1.9). Catalysed by enoyl-[acyl-carrier protein] reductase I: DPH57_10195. Alternatively: Dodecanoyl-[acyl-carrier protein] + NADP+ <=> trans-Dodec-2-enoyl-[acp] + NADPH + H+ (R04725, EC 1.3.1.10). Catalysed by enoyl-[acyl-carrier protein] reductase I: DPH57_10195.
21. Dodecanoyl-[acyl-carrier protein] + Malonyl-[acyl-carrier protein] => 3-Oxotetradecanoyl-[acp]. Dodecanoyl-[acyl-carrier protein] + Malonyl-[acyl-carrier protein] <=> 3-Oxotetradecanoyl-[acp] + CO2 + Acyl-carrier protein (R04726, EC 2.3.1.179, 2.3.1.41). Catalysed by 3-oxoacyl-[acyl-carrier-protein] synthase I: DPH57_14740; 3-oxoacyl-[acyl-carrier-protein] synthase II: fabF.
22. 3-Oxotetradecanoyl-[acp] => (3R)-3-Hydroxytetradecanoyl-[acyl-carrier protein]. (3R)-3-Hydroxytetradecanoyl-[acyl-carrier protein] + NADP+ <=> 3-Oxotetradecanoyl-[acp] + NADPH + H+ (R04566, EC 1.1.1.100). Catalysed by 3-oxoacyl-[acyl-carrier protein] reductase: fabG, DPH57_12465, DPH57_13505, DPH57_14730.
23. (3R)-3-Hydroxytetradecanoyl-[acyl-carrier protein] => trans-Tetradec-2-enoyl-[acp]. (3R)-3-Hydroxytetradecanoyl-[acyl-carrier protein] <=> trans-Tetradec-2-enoyl-[acp] + H2O (R04568, EC 4.2.1.59). Catalysed by 3-hydroxyacyl-[acyl-carrier-protein] dehydratase: fabZ, DPH57_14750.
24. trans-Tetradec-2-enoyl-[acp] => Tetradecanoyl-[acp]. Tetradecanoyl-[acp] + NAD+ <=> trans-Tetradec-2-enoyl-[acp] + NADH + H+ (R04966, EC 1.3.1.9). Catalysed by enoyl-[acyl-carrier protein] reductase I: DPH57_10195. Alternatively: Tetradecanoyl-[acp] + NADP+ <=> trans-Tetradec-2-enoyl-[acp] + NADPH + H+ (R04967, EC 1.3.1.10). Catalysed by enoyl-[acyl-carrier protein] reductase I: DPH57_10195.
25. Tetradecanoyl-[acp] + Malonyl-[acyl-carrier protein] => 3-Oxohexadecanoyl-[acp]. Tetradecanoyl-[acp] + Malonyl-[acyl-carrier protein] <=> 3-Oxohexadecanoyl-[acp] + CO2 + Acyl-carrier protein (R04968, EC 2.3.1.179, 2.3.1.41). Catalysed by 3-oxoacyl-[acyl-carrier-protein] synthase I: DPH57_14740; 3-oxoacyl-[acyl-carrier-protein] synthase II: fabF.
26. 3-Oxohexadecanoyl-[acp] => (3R)-3-Hydroxypalmitoyl-[acyl-carrier protein]. (3R)-3-Hydroxypalmitoyl-[acyl-carrier protein] + NADP+ <=> 3-Oxohexadecanoyl-[acp] + NADPH + H+ (R04543, EC 1.1.1.100). Catalysed by 3-oxoacyl-[acyl-carrier protein] reductase: fabG, DPH57_12465, DPH57_13505, DPH57_14730.
27. (3R)-3-Hydroxypalmitoyl-[acyl-carrier protein] => trans-Hexadec-2-enoyl-[acp]. (3R)-3-Hydroxypalmitoyl-[acyl-carrier protein] <=> trans-Hexadec-2-enoyl-[acp] + H2O (R04544, EC 4.2.1.59). Catalysed by 3-hydroxyacyl-[acyl-carrier-protein] dehydratase: fabZ, DPH57_14750.
28. trans-Hexadec-2-enoyl-[acp] => Hexadecanoyl-[acp]. Hexadecanoyl-[acp] + NAD+ <=> trans-Hexadec-2-enoyl-[acp] + NADH + H+ (R04969, EC 1.3.1.9). Catalysed by enoyl-[acyl-carrier protein] reductase I: DPH57_10195. Alternatively: Hexadecanoyl-[acp] + NADP+ <=> trans-Hexadec-2-enoyl-[acp] + NADPH + H+ (R04970, EC 1.3.1.10). Catalysed by enoyl-[acyl-carrier protein] reductase I: DPH57_10195.

Fatty acid biosynthesis, initiation (module M00082, complete in this genome):
1. Acetyl-CoA => Malonyl-CoA. ATP + Acetyl-CoA + HCO3- <=> ADP + Orthophosphate + Malonyl-CoA (R00742, EC 6.4.1.2). Catalysed by acetyl-CoA carboxylase, biotin carboxylase subunit: accC (DPH57_16355); acetyl-CoA carboxylase carboxyl transferase subunit alpha: DPH57_09660; acetyl-CoA carboxylase carboxyl transferase subunit beta: DPH57_00305; acetyl-CoA carboxylase biotin carboxyl carrier protein: DPH57_16350.
2. Malonyl-CoA => Malonyl-[acyl-carrier protein]. Malonyl-CoA + Acyl-carrier protein <=> CoA + Malonyl-[acyl-carrier protein] (R01626, EC 2.3.1.39). Catalysed by [acyl-carrier-protein] S-malonyltransferase: fabD (DPH57_02665).
3. From the substrate of step 1: Acetyl-CoA => Acetyl-[acyl-carrier protein]. Reaction R01624. No gene is listed for this step.
4. Acetyl-[acyl-carrier protein] + Malonyl-[acyl-carrier protein] => Acetoacetyl-[acp]. Reaction R04355 (DPH57_14740, fabF), as in step 1 of module M00083.
* Alternative to steps 3-4: Acetyl-CoA + Malonyl-[acyl-carrier protein] => Acetoacetyl-[acp]. Acetyl-CoA + Malonyl-[acyl-carrier protein] <=> Acetoacetyl-[acp] + CoA + CO2 (R10707, EC 2.3.1.180). Catalysed by 3-oxoacyl-[acyl-carrier-protein] synthase III: DPH57_02660.

beta-Oxidation (module M00087, partly present):
1. Palmitoyl-CoA => trans-Hexadec-2-enoyl-CoA. Palmitoyl-CoA + FAD <=> trans-Hexadec-2-enoyl-CoA + FADH2 (R01279, EC 1.3.8.7). Catalysed by acyl-CoA dehydrogenase: DPH57_07730, DPH57_18835.
2. trans-Hexadec-2-enoyl-CoA <=> (S)-3-Hydroxyhexadecanoyl-CoA. Reaction R04738. No gene is listed for this step.
3. (S)-3-Hydroxyhexadecanoyl-CoA <=> 3-Oxopalmitoyl-CoA. (S)-3-Hydroxyhexadecanoyl-CoA + NAD+ <=> 3-Oxopalmitoyl-CoA + NADH + H+ (R04737, EC 1.1.1.35). Catalysed by 3-hydroxyacyl-CoA dehydrogenase: DPH57_06215, DPH57_23445, DPH57_24665.
4. 3-Oxopalmitoyl-CoA <=> Tetradecanoyl-CoA + Acetyl-CoA. Tetradecanoyl-CoA + Acetyl-CoA <=> CoA + 3-Oxopalmitoyl-CoA (R03991, EC 2.3.1.16). Catalysed by acetyl-CoA acyltransferase: DPH57_06705, DPH57_24670, DPH57_23450.
5. Tetradecanoyl-CoA => trans-Tetradec-2-enoyl-CoA. Tetradecanoyl-CoA + FAD <=> trans-Tetradec-2-enoyl-CoA + FADH2 (R03990, EC 1.3.8.7). Catalysed by acyl-CoA dehydrogenase: DPH57_07730, DPH57_18835.
6. trans-Tetradec-2-enoyl-CoA <=> (S)-3-Hydroxytetradecanoyl-CoA. Reaction R04740. No gene is listed for this step.
7. (S)-3-Hydroxytetradecanoyl-CoA <=> 3-Oxotetradecanoyl-CoA. (S)-3-Hydroxytetradecanoyl-CoA + NAD+ <=> 3-Oxotetradecanoyl-CoA + NADH (R04739, EC 1.1.1.35). Catalysed by 3-hydroxyacyl-CoA dehydrogenase: DPH57_06215, DPH57_23445, DPH57_24665.
8. 3-Oxotetradecanoyl-CoA <=> Lauroyl-CoA + Acetyl-CoA. Lauroyl-CoA + Acetyl-CoA <=> CoA + 3-Oxotetradecanoyl-CoA (R03858, EC 2.3.1.16). Catalysed by acetyl-CoA acyltransferase: DPH57_06705, DPH57_24670, DPH57_23450.
9. Lauroyl-CoA => 2-trans-Dodecenoyl-CoA. Lauroyl-CoA + FAD <=> 2-trans-Dodecenoyl-CoA + FADH2 (R03857, EC 1.3.8.7). Catalysed by acyl-CoA dehydrogenase: DPH57_07730, DPH57_18835.
10. 2-trans-Dodecenoyl-CoA <=> (S)-3-Hydroxydodecanoyl-CoA. Reaction R04170. No gene is listed for this step.
11. (S)-3-Hydroxydodecanoyl-CoA <=> 3-Oxododecanoyl-CoA. (S)-3-Hydroxydodecanoyl-CoA + NAD+ <=> 3-Oxododecanoyl-CoA + NADH + H+ (R04741, EC 1.1.1.35). Catalysed by 3-hydroxyacyl-CoA dehydrogenase: DPH57_06215, DPH57_23445, DPH57_24665.
12. 3-Oxododecanoyl-CoA <=> Decanoyl-CoA + Acetyl-CoA. Decanoyl-CoA + Acetyl-CoA <=> CoA + 3-Oxododecanoyl-CoA (R04742, EC 2.3.1.16). Catalysed by acetyl-CoA acyltransferase: DPH57_06705, DPH57_24670, DPH57_23450.
13. Decanoyl-CoA => trans-Dec-2-enoyl-CoA. Decanoyl-CoA + FAD <=> trans-Dec-2-enoyl-CoA + FADH2 (R04754, EC 1.3.8.7). Catalysed by acyl-CoA dehydrogenase: DPH57_07730, DPH57_18835.
14. trans-Dec-2-enoyl-CoA <=> (S)-Hydroxydecanoyl-CoA. Reaction R04744. No gene is listed for this step.
15. (S)-Hydroxydecanoyl-CoA <=> 3-Oxodecanoyl-CoA. (S)-Hydroxydecanoyl-CoA + NAD+ <=> 3-Oxodecanoyl-CoA + NADH + H+ (R04743, EC 1.1.1.35). Catalysed by 3-hydroxyacyl-CoA dehydrogenase: DPH57_06215, DPH57_23445, DPH57_24665.
16. 3-Oxodecanoyl-CoA <=> Octanoyl-CoA + Acetyl-CoA. Octanoyl-CoA + Acetyl-CoA <=> CoA + 3-Oxodecanoyl-CoA (R03778, EC 2.3.1.16). Catalysed by acetyl-CoA acyltransferase: DPH57_06705, DPH57_24670, DPH57_23450.
17. Octanoyl-CoA => trans-Oct-2-enoyl-CoA. Octanoyl-CoA + FAD <=> trans-Oct-2-enoyl-CoA + FADH2 (R03777, EC 1.3.8.7). Catalysed by acyl-CoA dehydrogenase: DPH57_07730, DPH57_18835.
18. trans-Oct-2-enoyl-CoA <=> (S)-3-Hydroxyoctanoyl-CoA. Reaction R04746. No gene is listed for this step.
19. (S)-3-Hydroxyoctanoyl-CoA <=> 3-Oxooctanoyl-CoA. (S)-3-Hydroxyoctanoyl-CoA + NAD+ <=> 3-Oxooctanoyl-CoA + NADH + H+ (R04745, EC 1.1.1.35). Catalysed by 3-hydroxyacyl-CoA dehydrogenase: DPH57_06215, DPH57_23445, DPH57_24665.
20. 3-Oxooctanoyl-CoA <=> Hexanoyl-CoA + Acetyl-CoA. Hexanoyl-CoA + Acetyl-CoA <=> CoA + 3-Oxooctanoyl-CoA (R04747, EC 2.3.1.16). Catalysed by acetyl-CoA acyltransferase: DPH57_06705, DPH57_24670, DPH57_23450.
21. Hexanoyl-CoA => trans-Hex-2-enoyl-CoA. Hexanoyl-CoA + FAD <=> trans-Hex-2-enoyl-CoA + FADH2 (R04751, EC 1.3.8.1, 1.3.8.7). Catalysed by butyryl-CoA dehydrogenase: DPH57_20790; acyl-CoA dehydrogenase: DPH57_07730, DPH57_18835.
22. trans-Hex-2-enoyl-CoA <=> (S)-Hydroxyhexanoyl-CoA. Reaction R04749. No gene is listed for this step.
23. (S)-Hydroxyhexanoyl-CoA <=> 3-Oxohexanoyl-CoA. (S)-Hydroxyhexanoyl-CoA + NAD+ <=> 3-Oxohexanoyl-CoA + NADH + H+ (R04748, EC 1.1.1.35). Catalysed by 3-hydroxyacyl-CoA dehydrogenase: DPH57_06215, DPH57_23445, DPH57_24665.
24. 3-Oxohexanoyl-CoA <=> Butanoyl-CoA + Acetyl-CoA. Acetyl-CoA + Butanoyl-CoA <=> CoA + 3-Oxohexanoyl-CoA (R01177, EC 2.3.1.16, 2.3.1.9). Catalysed by acetyl-CoA C-acetyltransferase: DPH57_06705, DPH57_19440, DPH57_20800, DPH57_23275, DPH57_24670; acetyl-CoA acyltransferase: DPH57_06705, DPH57_24670, DPH57_23450.
25. Butanoyl-CoA <=> Crotonoyl-CoA. Butanoyl-CoA + FAD <=> FADH2 + Crotonoyl-CoA (R01175, EC 1.3.8.1, 1.3.8.7). Catalysed by butyryl-CoA dehydrogenase: DPH57_20790; acyl-CoA dehydrogenase: DPH57_07730, DPH57_18835.
26. Crotonoyl-CoA <=> (S)-3-Hydroxybutanoyl-CoA. Reaction R03026. No gene is listed for this step.
27. (S)-3-Hydroxybutanoyl-CoA <=> Acetoacetyl-CoA. (S)-3-Hydroxybutanoyl-CoA + NAD+ <=> Acetoacetyl-CoA + NADH + H+ (R01975, EC 1.1.1.35). Catalysed by 3-hydroxyacyl-CoA dehydrogenase: DPH57_06215, DPH57_23445, DPH57_24665.
28. Acetoacetyl-CoA <=> Acetyl-CoA. 2 Acetyl-CoA <=> CoA + Acetoacetyl-CoA (R00238, EC 2.3.1.16, 2.3.1.9). Catalysed by acetyl-CoA C-acetyltransferase: DPH57_06705, DPH57_19440, DPH57_20800, DPH57_23275, DPH57_24670; acetyl-CoA acyltransferase: DPH57_06705, DPH57_24670, DPH57_23450.

Further reactions:
* Hexadecanoic acid => Palmitoyl-CoA. ATP + Hexadecanoic acid + CoA <=> AMP + Palmitoyl-CoA + Diphosphate (R01280, EC 6.2.1.3). Catalysed by long-chain-fatty-acid---CoA ligase: DPH57_03300, DPH57_06870, DPH57_18845, DPH57_18850, DPH57_19650, DPH57_27095.
* Hexadecanoyl-[acp] => 3-Oxostearoyl-[acp]. Hexadecanoyl-[acp] + Malonyl-[acyl-carrier protein] <=> 3-Oxostearoyl-[acp] + Acyl-carrier protein + CO2 (R07762, EC 2.3.1.179, 2.3.1.41). Catalysed by 3-oxoacyl-[acyl-carrier-protein] synthase I: DPH57_14740; 3-oxoacyl-[acyl-carrier-protein] synthase II: fabF.
* 3-Oxostearoyl-[acp] => (3R)-3-Hydroxyoctadecanoyl-[acyl-carrier protein]. 3-Oxostearoyl-[acp] + NADPH + H+ <=> (3R)-3-Hydroxyoctadecanoyl-[acyl-carrier protein] + NADP+ (R07763, EC 1.1.1.100). Catalysed by 3-oxoacyl-[acyl-carrier protein] reductase: fabG, DPH57_12465, DPH57_13505, DPH57_14730.
* (3R)-3-Hydroxyoctadecanoyl-[acyl-carrier protein] => (2E)-Octadecenoyl-[acp]. (3R)-3-Hydroxyoctadecanoyl-[acyl-carrier protein] <=> (2E)-Octadecenoyl-[acp] + H2O (R07764, EC 2.3.1.-, 4.2.1.-). Catalysed by 3-hydroxyacyl-[acyl-carrier-protein] dehydratase: fabZ, DPH57_14750.
* (2E)-Octadecenoyl-[acp] => Octadecanoyl-[acyl-carrier protein]. (2E)-Octadecenoyl-[acp] + NADH + H+ <=> Octadecanoyl-[acyl-carrier protein] + NAD+ (R07765, EC 1.3.1.9). Catalysed by enoyl-[acyl-carrier protein] reductase I: DPH57_10195.
* Links Stearoyl-CoA and Oleoyl-CoA. Stearoyl-CoA + 2 Ferrocytochrome b5 + Oxygen + 2 H+ <=> Oleoyl-CoA + 2 Ferricytochrome b5 + 2 H2O (R02222, EC 1.14.19.1). Catalysed by stearoyl-CoA desaturase (Delta-9 desaturase): DPH57_23240, DPH57_23245, DPH57_23300, DPH57_25990.

Modules complete in this genome:
* beta-Oxidation, acyl-CoA synthesis (M00086)
* Fatty acid biosynthesis, initiation (M00082)
* Fatty acid biosynthesis, elongation (M00083)

Related pathways:
* Citrate cycle (TCA cycle)
